molybdopterin biosynthesis in an organism or community that the file does not name
Subsystem of Generated from BioCyc Pathway/Genome Database (djinnome/ypes214092cyc), a genome-scale metabolic model of an organism or community that the file does not name. It holds 3 reactions.

reaction | equation | compartment | EC | gene rule | PMID
GTP 8,9-lyase (cyclic pyranopterin monophosphate-forming) | GTP => cyclic pyranopterin phosphate + diphosphate | CCO-CYTOSOL | 4.1.99.18 | - | -
ATP:molybdopterin adenylyltransferase | H+ + molybdopterin + ATP => molybdopterin adenine dinucleotide + diphosphate | CCO-CYTOSOL | 2.7.7.75 | - | -
Cnx1 (ambiguous) | molybdopterin adenine dinucleotide + molybdate + H+ => MoO2-molybdopterin cofactor + AMP + H2O | CCO-CYTOSOL | 2.10.1.1 | - | -